Cell Envelope Biosynthesis, Cellulose Metabolism in an organism or community that the file does not name
Subsystem of SRR9220524.asm1 (Gibbons-Lab/2021_microbiome_course_data), a genome-scale metabolic model of an organism or community that the file does not name. It holds 3 reactions and 2 genes.
The model file names no subsystems; reactions are grouped by the subsystem or pathway that their identifiers have in BiGG, VMH, KEGG or MetaCyc, so a group may be only a fragment of its pathway.

1. Cellulose synthase  UDP forming (CELLS)
   H2O [cytosol] + 4 UDPglucose [cytosol] → Cellulose (n=4 repeating units) [periplasm] + 4 H+ [cytosol] + 4 UDP [cytosol]
   Genes: k141_18_17

2. Endo 1 4 D glucanase cellolose (CELASEpp)
   Cellulose (n=4 repeating units) + H2O → 2 Cellobiose  (periplasm)

3. Beta glucosidase  periplasmic (BGLApp)
   Cellobiose + H2O → 2 D-Glucose  (periplasm)
   Genes: k141_10_55